Cardiolipin Biosynthesis CL(i-12:0/a-13:0/i-14:0/18:2(9Z,11Z)) (SMP0049589, PW050497)

Organism: Homo sapiens
Category: Disease

Summary:
Cardiolipin (CL) is an important component of the inner mitochondrial membrane where it constitutes about 20% of the total lipid composition. It is essential for the optimal function of numerous enzymes that are involved in mitochondrial energy metabolism. (Wikipedia) Cardiolipin biosynthesis occurs mainly in the mitochondria, but there also exists an alternative synthesis route for CDP-diacylglycerol that takes place in the endoplasmic reticulum. This second route may supplement this pathway. All membrane-localized enzymes are coloured dark green in the image. First, dihydroxyacetone phosphate (or glycerone phosphate) from glycolysis is used by the cytosolic enzyme glycerol-3-phosphate dehydrogenase [NAD(+)] to synthesize sn-glycerol 3-phosphate. Second, the mitochondrial outer membrane enzyme glycerol-3-phosphate acyltransferase esterifies an acyl-group to the sn-1 position of sn-glycerol 3-phosphate to form 1-acyl-sn-glycerol 3-phosphate (lysophosphatidic acid or LPA). Third, the enzyme 1-acyl-sn-glycerol-3-phosphate acyltransferase converts LPA into phosphatidic acid (PA or 1,2-diacyl-sn-glycerol 3-phosphate) by esterifying an acyl-group to the sn-2 position of the glycerol backbone. PA is then transferred to the inner mitochondrial membrane to continue cardiolipin synthesis. Fourth, magnesium-dependent phosphatidate cytidylyltransferase catalyzes the conversion of PA into CDP-diacylglycerol. Fifth, CDP-diacylglycerol--glycerol-3-phosphate 3-phosphatidyltransferase synthesizes phosphatidylglycerophosphate (PGP). Sixth, phosphatidylglycerophosphatase and protein-tyrosine phosphatase dephosphorylates PGP to form phosphatidylglycerol (PG). Last, cardiolipin synthase catalyzes the synthesis of cardiolipin by transferring a phosphatidyl group from a second CDP-diacylglycerol to PG. It requires a divalent metal cation cofactor. Newly synthesized cardiolipins undergo remodeling, a process carried out by the enzyme tafazzin. A mutated tafazzin gene disrupts this post-synthetic remodeling and causes Barth syndrome (BTHS), an X-linked human disease (PMID: 16973164). BTHS patients seem to lack acyl specificity and consequently, many potential cardiolipin species can exist (PMID: 16226238).

Reactions:
1. NADH + Dihydroxyacetone phosphate + Hydrogen Ion => NAD + Glycerol 3-phosphate; catalyst: Glycerol-3-phosphate dehydrogenase [NAD(+)], cytoplasmic (GPD1)
2. Isododecanoyl-CoA + Glycerol 3-phosphate => Coenzyme A + LPA(i-12:0/0:0); catalyst: Glycerol-3-phosphate acyltransferase 1, mitochondrial (GPAM)
3. LPA(i-12:0/0:0) + Anteisotridecanoyl-CoA => Coenzyme A + PA(i-12:0/a-13:0); catalyst: 1-acyl-sn-glycerol-3-phosphate acyltransferase epsilon (AGPAT5)
4. Cytidine triphosphate + PA(i-12:0/a-13:0) => CDP-DG(i-12:0/a-13:0) + Pyrophosphate; catalyst: Phosphatidate cytidylyltransferase 2 (CDS2); EC 2.7.7.41
5. CDP-DG(i-12:0/a-13:0) + Glycerol 3-phosphate => Cytidine monophosphate + PGP(i-12:0/a-13:0); catalyst: CDP-diacylglycerol--glycerol-3-phosphate 3-phosphatidyltransferase, mitochondrial (PGS1); EC 2.7.8.5
6. Water + PGP(i-12:0/a-13:0) => PG(i-12:0/a-13:0) + Phosphate; catalyst: Phosphatidylglycerophosphatase and protein-tyrosine phosphatase 1 (PTPMT1)
7. CDP-DG(i-14:0/18:2(9Z,11Z)) + PG(i-12:0/a-13:0) => Cytidine monophosphate + CL(i-12:0/a-13:0/i-14:0/18:2(9Z,11Z)); catalyst: Cardiolipin synthase (CRLS1)

Linked pathways:
Glycolysis via Dihydroxyacetone phosphate

Proteins:
Phosphatidate cytidylyltransferase 2 (CDS2, O95674); Cardiolipin synthase (CRLS1, Q9UJA2); CDP-diacylglycerol--glycerol-3-phosphate 3-phosphatidyltransferase, mitochondrial (PGS1, Q32NB8); Glycerol-3-phosphate acyltransferase 1, mitochondrial (GPAM, Q9HCL2); Glycerol-3-phosphate dehydrogenase [NAD(+)], cytoplasmic (GPD1, P21695); Phosphatidylglycerophosphatase and protein-tyrosine phosphatase 1 (PTPMT1, Q8WUK0); 1-acyl-sn-glycerol-3-phosphate acyltransferase epsilon (AGPAT5, Q9NUQ2)

Metabolites:
Anteisotridecanoyl-CoA; CDP-DG(i-12:0/a-13:0); CDP-DG(i-14:0/18:2(9Z,11Z)); CL(i-12:0/a-13:0/i-14:0/18:2(9Z,11Z)); Coenzyme A; Cytidine monophosphate; Cytidine triphosphate; Dihydroxyacetone phosphate; Glycerol 3-phosphate; Hydrogen Ion; Isododecanoyl-CoA; LPA(i-12:0/0:0); NAD; NADH; PA(i-12:0/a-13:0); PG(i-12:0/a-13:0); PGP(i-12:0/a-13:0); Phosphate; Pyrophosphate; Water

References:
PMID 16678169, PMID 21173190, PMID 22409430, PMID 18238778, PMID 16460752, PMID 24549054, PMID 7772607, PMID 14702039, PMID 17974005